Lactobacillus rhamnosus strain 870_LRHA (Tjmoutinho/Lactobacillus): Alanine, aspartate and glutamate metabolism
Organism: Lacticaseibacillus rhamnosus
12 reactions and 13 genes.
The model file names no subsystems; reactions are grouped by the subsystem or pathway that their identifiers have in BiGG, VMH, KEGG or MetaCyc, so a group may be only a fragment of its pathway.

1. Succinate-semialdehyde:NADP+ oxidoreductase (rxn00509_c), EC 1.2.1.16, 1.2.1.79
   H2O + NADP + 4-Oxobutanoate => NADPH + Succinate + 2 H+  (cytosol)
   Genes: 47715__SBML_DOTlSBML_DOT__peg_._2637

2. N-Acetyl-L-aspartate amidohydrolase (rxn00345_c), EC 3.5.1.15
   H2O + N-Acetyl-L-aspartate <=> Acetate + L-Aspartate  (cytosol)
   Genes: 47715__SBML_DOTlSBML_DOT__peg_._2266

3. L-Aspartate:2-oxoglutarate aminotransferase (rxn00260_c), EC 2.6.1.1
   2-Oxoglutarate + L-Aspartate <=> L-Glutamate + Oxaloacetate  (cytosol)
   Genes: 47715__SBML_DOTlSBML_DOT__peg_._686 or 47715__SBML_DOTlSBML_DOT__peg_._778

4. L-Glutamate:ammonia ligase (ADP-forming) (rxn00187_c), EC 6.3.1.2
   ATP + NH3 + L-Glutamate => ADP + Phosphate + L-Glutamine + H+  (cytosol)
   Genes: 47715__SBML_DOTlSBML_DOT__peg_._2941

5. L-Glutamate:NADP+ oxidoreductase (transaminating) (rxn00085_c), EC 1.4.1.13
   NADP + 2 L-Glutamate <=> NADPH + 2-Oxoglutarate + L-Glutamine + H+  (cytosol)
   Genes: 47715__SBML_DOTlSBML_DOT__peg_._1936 and 47715__SBML_DOTlSBML_DOT__peg_._1937

6. L-Glutamate:NADP+ oxidoreductase (deaminating) (rxn00184_c), EC 1.4.1.3, 1.4.1.4
   H2O + NADP + L-Glutamate <=> NADPH + NH3 + 2-Oxoglutarate + H+  (cytosol)
   Genes: 47715__SBML_DOTlSBML_DOT__peg_._1734

7. L-Citrulline:L-aspartate ligase (AMP-forming) (rxn01434_c), EC 6.3.4.5
   ATP + L-Aspartate + Citrulline <=> PPi + AMP + 2 H+ + L-Argininosuccinate  (cytosol)
   Genes: 47715__SBML_DOTlSBML_DOT__peg_._468

8. 2-(Nomega-L-arginino)succinate arginine-lyase (fumarate-forming) (rxn00802_c), EC 4.3.2.1
   L-Argininosuccinate <=> L-Arginine + Fumarate  (cytosol)
   Genes: 47715__SBML_DOTlSBML_DOT__peg_._469

9. L-Aspartate ammonia-lyase (rxn00347_c), EC 3.5.1.38, 4.3.1.1
   L-Aspartate <=> NH3 + Fumarate  (cytosol)
   Genes: 47715__SBML_DOTlSBML_DOT__peg_._2201

10. Succinate-semialdehyde:NAD+ oxidoreductase (rxn00508_c), EC 1.2.1.16, 1.2.1.24
   H2O + NAD + 4-Oxobutanoate => NADH + Succinate + 2 H+  (cytosol)
   Genes: 47715__SBML_DOTlSBML_DOT__peg_._2637

11. Carbon-dioxide:ammonia ligase (ADP-forming,carbamate-phosphorylating) (rxn00113_c), EC 6.3.4.16, 6.3.4.16-
   H2O + 2 ATP + CO2 + NH3 <=> 2 ADP + Phosphate + 3 H+ + Carbamoylphosphate  (cytosol)
   Genes: 47715__SBML_DOTlSBML_DOT__peg_._352

12. L-Asparagine amidohydrolase (rxn00342_c), EC 3.5.1.1, 3.5.1.38
   H2O + L-Asparagine => NH3 + L-Aspartate  (cytosol)
   Genes: 47715__SBML_DOTlSBML_DOT__peg_._1056